A KEGG organism pathway
Organism: Salmonella enterica subsp. enterica serovar Typhimurium UK-1 (Prokaryotes > Bacteria > Enterobacteria > Salmonella)
The steps and any description are KEGG's general ones. This genome's genes are matched to them by orthology.

Reaction sequence 1:
1) Phosphoenolpyruvate + D-Erythrose 4-phosphate => 2-Dehydro-3-deoxy-D-arabino-heptonate 7-phosphate. Phosphoenolpyruvate + D-Erythrose 4-phosphate + H2O <=> 2-Dehydro-3-deoxy-D-arabino-heptonate 7-phosphate + Orthophosphate (R01826, EC 2.5.1.54). Catalysed by 3-deoxy-7-phosphoheptulonate synthase: aroH (STMUK_1314), aroG (STMUK_0766), aroF (STMUK_2705).
2) 2-Dehydro-3-deoxy-D-arabino-heptonate 7-phosphate => 3-Dehydroquinate. 2-Dehydro-3-deoxy-D-arabino-heptonate 7-phosphate <=> 3-Dehydroquinate + Orthophosphate (R03083, EC 4.2.3.4). Catalysed by 3-dehydroquinate synthase: aroB (STMUK_3472).
3) 3-Dehydroquinate <=> 3-Dehydroshikimate. 3-Dehydroquinate <=> 3-Dehydroshikimate + H2O (R03084, EC 4.2.1.10). Catalysed by 3-dehydroquinate dehydratase I: aroD (STMUK_1325).
4) 3-Dehydroshikimate <=> Shikimate. Shikimate + NADP+ <=> 3-Dehydroshikimate + NADPH + H+ (R02413, EC 1.1.1.25, 1.1.1.282). Catalysed by shikimate dehydrogenase: aroE (STMUK_3387); quinate/shikimate dehydrogenase: aroE (STMUK_1326).
5) Shikimate => Shikimate 3-phosphate. ATP + Shikimate <=> ADP + Shikimate 3-phosphate (R02412, EC 2.7.1.71). Catalysed by shikimate kinase: aroL (STMUK_0394), aroK (STMUK_3473).
6) Shikimate 3-phosphate <=> 5-O-(1-Carboxyvinyl)-3-phosphoshikimate. Phosphoenolpyruvate + Shikimate 3-phosphate <=> Orthophosphate + 5-O-(1-Carboxyvinyl)-3-phosphoshikimate (R03460, EC 2.5.1.19). Catalysed by 3-phosphoshikimate 1-carboxyvinyltransferase: aroA (STMUK_0944).
7) 5-O-(1-Carboxyvinyl)-3-phosphoshikimate => Chorismate. 5-O-(1-Carboxyvinyl)-3-phosphoshikimate <=> Chorismate + Orthophosphate (R01714, EC 4.2.3.5). Catalysed by chorismate synthase: aroC (STMUK_2414).

Reaction sequence 2:
1) Chorismate => Anthranilate. Chorismate + Ammonia <=> Anthranilate + Pyruvate + H2O (R00985, EC 4.1.3.27). Catalysed by anthranilate synthase component I: trpE (STMUK_1695); anthranilate synthase/phosphoribosyltransferase: trpD (STMUK_1696). Alternatively: Chorismate + L-Glutamine <=> Anthranilate + Pyruvate + L-Glutamate (R00986, EC 4.1.3.27). Catalysed by anthranilate synthase component I: trpE; anthranilate synthase/phosphoribosyltransferase: trpD.
2) Anthranilate <=> N-(5-Phospho-D-ribosyl)anthranilate. N-(5-Phospho-D-ribosyl)anthranilate + Diphosphate <=> Anthranilate + 5-Phospho-alpha-D-ribose 1-diphosphate (R01073, EC 2.4.2.18). Catalysed by anthranilate synthase/phosphoribosyltransferase: trpD.
3) N-(5-Phospho-D-ribosyl)anthranilate <=> 1-(2-Carboxyphenylamino)-1-deoxy-D-ribulose 5-phosphate (R03509, EC 5.3.1.24). Catalysed by indole-3-glycerol phosphate synthase / phosphoribosylanthranilate isomerase: trpF (STMUK_1697).
4) 1-(2-Carboxyphenylamino)-1-deoxy-D-ribulose 5-phosphate <=> Indoleglycerol phosphate. 1-(2-Carboxyphenylamino)-1-deoxy-D-ribulose 5-phosphate <=> Indoleglycerol phosphate + CO2 + H2O (R03508, EC 4.1.1.48). Catalysed by indole-3-glycerol phosphate synthase / phosphoribosylanthranilate isomerase: trpF.
5) Indoleglycerol phosphate <=> L-Tryptophan. L-Serine + Indoleglycerol phosphate <=> L-Tryptophan + D-Glyceraldehyde 3-phosphate + H2O (R02722, EC 4.2.1.20). Catalysed by tryptophan synthase alpha chain: trpA (STMUK_1699); tryptophan synthase beta chain: trpB (STMUK_1698).

Reaction sequence 3:
1) Chorismate <=> Prephenate (R01715, EC 5.4.99.5). Catalysed by chorismate mutase: STMUK_1236; chorismate mutase / prephenate dehydratase: pheA (STMUK_2702); chorismate mutase / prephenate dehydrogenase: tyrA (STMUK_2704).
2) Prephenate => Phenylpyruvate. Prephenate <=> Phenylpyruvate + H2O + CO2 (R01373, EC 4.2.1.51). Catalysed by chorismate mutase / prephenate dehydratase: pheA.
3) Phenylpyruvate <=> L-Phenylalanine. L-Phenylalanine + 2-Oxoglutarate <=> Phenylpyruvate + L-Glutamate (R00694, EC 2.6.1.1, 2.6.1.57, 2.6.1.9). Catalysed by aspartate aminotransferase: aspC (STMUK_0964); histidinol-phosphate aminotransferase: hisC (STMUK_2103); aromatic-amino-acid transaminase: tyrB (STMUK_4233).

Reaction sequence 4:
1) Chorismate <=> Prephenate. Reaction R01715 (STMUK_1236, pheA, tyrA), as in step 1 of reaction sequence 3.
2) Prephenate <=> 3-(4-Hydroxyphenyl)pyruvate. Prephenate + NAD+ <=> 3-(4-Hydroxyphenyl)pyruvate + CO2 + NADH + H+ (R01728, EC 1.3.1.12). Catalysed by chorismate mutase / prephenate dehydrogenase: tyrA.
3) 3-(4-Hydroxyphenyl)pyruvate <=> L-Tyrosine. L-Tyrosine + 2-Oxoglutarate <=> 3-(4-Hydroxyphenyl)pyruvate + L-Glutamate (R00734, EC 2.6.1.1, 2.6.1.57, 2.6.1.9). Catalysed by aspartate aminotransferase: aspC; histidinol-phosphate aminotransferase: hisC; aromatic-amino-acid transaminase: tyrB.

Further reactions:
- Prephenate => L-Arogenate. Oxaloacetate + L-Arogenate <=> L-Aspartate + Prephenate (R01731, EC 2.6.1.57). Catalysed by aromatic-amino-acid transaminase: tyrB.
- L-Arogenate => L-Phenylalanine. L-Arogenate <=> L-Phenylalanine + H2O + CO2 (R00691, EC 4.2.1.51). Catalysed by chorismate mutase / prephenate dehydratase: pheA.
- Shikimate <=> 3-Dehydroshikimate. Shikimate + NAD+ <=> 3-Dehydroshikimate + NADH + H+ (R06847, EC 1.1.1.282). Catalysed by quinate/shikimate dehydrogenase: aroE.
- Indoleglycerol phosphate <=> Indole. Indoleglycerol phosphate <=> Indole + D-Glyceraldehyde 3-phosphate (R02340, EC 4.2.1.20). Catalysed by tryptophan synthase alpha chain: trpA; tryptophan synthase beta chain: trpB.
- Indole => L-Tryptophan. L-Serine + Indole <=> L-Tryptophan + H2O (R00674, EC 4.2.1.20). Catalysed by tryptophan synthase alpha chain: trpA; tryptophan synthase beta chain: trpB.
- Quinate <=> 3-Dehydroquinate. Quinate + NAD+ <=> 3-Dehydroquinate + NADH + H+ (R01872, EC 1.1.1.282). Catalysed by quinate/shikimate dehydrogenase: aroE.
- Quinate <=> 3-Dehydroquinate. Quinate + NADP+ <=> 3-Dehydroquinate + NADPH + H+ (R06846, EC 1.1.1.282). Catalysed by quinate/shikimate dehydrogenase: aroE.

Name of this pathway: Phenylalanine, tyrosine and tryptophan biosynthesis - Salmonella enterica subsp. enterica serovar Typhimurium UK-1
KEGG pathway sej00400
Class: Metabolism > Amino acid metabolism

Modules complete in this genome:
- Shikimate pathway, phosphoenolpyruvate + erythrose-4P => chorismate (M00022)
- Tryptophan biosynthesis, chorismate => tryptophan (M00023)
- Phenylalanine biosynthesis, chorismate => phenylpyruvate => phenylalanine (M00024)
- Tyrosine biosynthesis, chorismate => HPP => tyrosine (M00025)
